Glyoxylate and dicarboxylate metabolism in Bifidobacterium coryneforme DSM 20216
Subsystem of AGORA2 Bifidobacterium coryneforme DSM 20216, a genome-scale metabolic model of Bifidobacterium coryneforme DSM 20216, version 2.01. It holds 3 reactions and 3 genes.

reaction | equation | compartment | EC | gene rule | PMID
GCALDL: Glycoaldehyde:CO2 ligase | CO2 + glycolaldehyde → H+ + 3-hydroxypyruvate | cytosol | 4.1.1.40 | g.244860.CDS.1356 | -
GLYCK2: Glycerate Kinase | ATP + D-glycerate → D-Glycerate 2-phosphate + ADP + H+ | cytosol | 2.7.1.165, 2.7.1.31 | g.244860.CDS.47 | -
PGLYCP: Phosphoglycolate Phosphatase | 2-phosphonatoglycolate(3-) + H2O → glycolate + phosphate | cytosol | 3.1.3.18 | g.244860.CDS.50 | -